SRR9274718.asm1 (Gibbons-Lab/2021_microbiome_course_data): Butanoate metabolism
Organism: an organism or community that the file does not name
12 reactions and 9 genes.
The model file names no subsystems; reactions are grouped by the subsystem or pathway that their identifiers have in BiGG, VMH, KEGG or MetaCyc, so a group may be only a fragment of its pathway.

1. AAAN
   Acetaldehyde + Acetyl-CoA + H+ + NADH <-> S-acetoin + CoA + NAD+  (cytosol)
   Genes: k141_29_168

2. Acetoin dehydrogenase (ACTD), EC 1.1.1.303
   R Acetoin + NAD+ -> Diacetyl + H+ + NADH  (cytosol)
   Genes: k141_29_79

3. Acetoin dehydrogenase (ACTDa)
   R Acetoin + NADP+ -> Diacetyl + H+ + NADPH  (cytosol)
   Genes: k141_29_79

4. Alcohol dehydrogenase (butanol) NADP depnedent (ALCD4y), EC 1.1.1.-, 1.1.1.1, 1.1.1.188, 1.1.1.2, 1.1.1.21
   Butanol + NADP+ -> Butanal + H+ + NADPH  (cytosol)
   Genes: k141_6_211

5. Butanol synthase (BTS), EC 1.1.1.-
   Butanal + H+ + NADH <-> 1-Butanol + NAD+  (cytosol)
   Genes: k141_29_122 or k141_29_79 or k141_6_211 or k141_6_433

6. Butanol synthase (NADPH) (BTS_nadph), EC 1.1.1.-, 1.1.1.1, 1.1.1.188, 1.1.1.2, 1.1.1.21
   Butanal + H+ + NADPH -> 1-Butanol + NADP+  (cytosol)
   Genes: k141_6_137 or k141_6_211

7. 3-HYDROXYBUTYRATE-DEHYDROGENASE-RXN (BDH), EC 1.1.1.30
   (R)-3-Hydroxybutanoate + NAD+ <-> Acetoacetate + H+ + NADH  (cytosol)
   Genes: k141_29_79 or k141_30_34

8. BNOCA
   Butanoyl-CoA + H+ + NADPH -> Butanal + CoA + NADP+  (cytosol)
   Genes: k141_6_211

9. Butyryl-coA reductase (NADH) (BTCOARx), EC 1.2.1.10, 1.2.1.57, 1.2.1.87
   Butanoyl-CoA + H+ + NADH -> Butanal + CoA + NAD+  (cytosol)
   Genes: k141_6_211

10. Butyrate kinase (BUTKr), EC 2.7.2.7
   ATP + Butyrate (n-C4:0) <-> ADP + Butanoyl phosphate  (cytosol)

11. Phosphate butyryltransferase (PBUTT), EC 2.3.1.19
   Butanoyl-CoA + Phosphate <-> Butanoyl phosphate + CoA  (cytosol)
   Genes: k141_44_127

12. HCO3 equilibration reaction (HCO3E), EC 4.2.1.1
   CO2 + H2O <-> H+ + Bicarbonate  (cytosol)
   Genes: k141_6_532 (can also be spontaneous)

Genes: k141_29_168, k141_29_79, k141_6_211, k141_30_34, k141_29_122, k141_6_433, k141_6_137, k141_6_532, k141_44_127